Primary bile acid biosynthesis in Clostridioides difficile BJ08
Subsystem of 1224745.3 (emmamglass/PATHGENN), a genome-scale metabolic model of Clostridioides difficile BJ08. It holds 4 reactions and 1 gene.
The model file names no subsystems; reactions are grouped by the subsystem or pathway that their identifiers have in BiGG, VMH, KEGG or MetaCyc, so a group may be only a fragment of its pathway.
The model names genes by KEGG entries, such as micb:MicB006_2476. These are probably homologs, not this organism's own genes.

- Glycochenodeoxycholate + H2O ⇌ Glycine + Chenodiol in the cytosol. Glycochenodeoxycholate amidohydrolase (EC 3.5.1.24), encoded by micb:MicB006_2476.
- Glycocholate + H2O ⇌ Cholate + Glycine in the cytosol. Glycocholate amidohydrolase (EC 3.5.1.24), encoded by micb:MicB006_2476.
- Taurocholate + H2O ⇌ Taurine + Cholate in the cytosol. Taurocholate amidohydrolase (EC 3.5.1.24), encoded by micb:MicB006_2476.
- Taurochenodeoxycholate + H2O ⇌ Taurine + Chenodiol in the cytosol. chenodeoxycholoyltaurine amidohydrolase (EC 3.5.1.24, 3.5.1.74), encoded by micb:MicB006_2476.